A KEGG organism pathway
Organism: Methylobacterium sp. CLZ (Prokaryotes > Bacteria > Alphaproteobacteria > Methylobacterium)
Genes are placed on KEGG's reference pathway by orthology. The organism may not use every step.
Only part of this genome's gene assignments is listed here.

Reactions
  Daidzin => Daidzein. Daidzin + H2O <=> Daidzein + beta-D-Glucose (R13051, EC 3.2.1.21). Catalysed by beta-glucosidase: CLZ_11330.
  Genistin => Genistein. Genistin + H2O <=> Genistein + beta-D-Glucose (R13052, EC 3.2.1.21). Catalysed by beta-glucosidase: CLZ_11330.
  Isoquercitrin => Quercetin. Isoquercitrin + H2O <=> Quercetin + beta-D-Glucose (R13065, EC 3.2.1.21). Catalysed by beta-glucosidase: CLZ_11330.
  Naringenin 7-O-beta-D-glucoside => Naringenin. Naringenin 7-O-beta-D-glucoside + H2O <=> Naringenin + beta-D-Glucose (R13081, EC 3.2.1.21). Catalysed by beta-glucosidase: CLZ_11330.

The pathway described above: Degradation of flavonoids - Methylobacterium sp. CLZ
KEGG pathway mecl00946
Class: Metabolism > Biosynthesis of other secondary metabolites
